GFM_TBhypometabat3838_SEED_model (celawson87/reverseEcology), a genome-scale metabolic model of an organism or community that the file does not name: subsystems with one or two reactions
The model file names no subsystems; reactions are grouped by the subsystem or pathway that their identifiers have in BiGG, VMH, KEGG or MetaCyc, so a group may be only a fragment of its pathway.

1. D-Xylose ketol-isomerase, EC 5.3.1.5
   Xylose <-> D-Lyxulose  (cytosol_0)
   Genes: kb|g.250090.CDS.76
2. ATP:D-xylulose 5-phosphotransferase, EC 2.7.1.17
   ATP + D-Lyxulose <-> D-Xylulose5-phosphate + ADP  (cytosol_0)
   Genes: kb|g.250090.CDS.75
Subsystem: Pentose and glucuronate interconversions

1. Raffinose fructohydrolase, EC 3.2.1.26
   H2O + Melitose -> Melibiose + D-Fructose  (cytosol_0)
   Genes: kb|g.250090.CDS.205 or kb|g.250090.CDS.204
Subsystem: Galactose metabolism

1. L-Histidinol-phosphate phosphohydrolase, EC 3.1.3.15
   H2O + L-histidinol-phosphate -> L-Histidinol + H+ + Phosphate  (cytosol_0)
   Genes: kb|g.250090.CDS.132
2. Imidazole acetaldehyde:NAD+ oxidoreductase, EC 1.2.1.3
   Imidazole acetaldehyde + H2O + NAD -> 2 H+ + NADH + 4-Imidazoleacetate  (cytosol_0)
   Genes: kb|g.250090.CDS.412
Subsystem: Histidine metabolism

1. L-Phenylalanine carboxy-lyase, EC 4.1.1.53
   H+ + L-Phenylalanine -> Phenethylamine + CO2  (cytosol_0)
   Genes: kb|g.250090.CDS.312
Subsystem: Phenylalanine metabolism

1. 1-Deoxy-D-xylulose-5-phosphate pyruvate-lyase (carboxylating), EC 2.2.1.7
   Glyceraldehyde3-phosphate + H+ + Pyruvate -> 1-deoxy-D-xylulose5-phosphate + CO2  (cytosol_0)
   Genes: kb|g.250090.CDS.11
Subsystem: Thiamine metabolism

1. L-Glutamate:ammonia ligase (ADP-forming), EC 6.3.1.2
   ATP + NH3 + L-Glutamate -> H+ + Phosphate + L-Glutamine + ADP  (cytosol_0)
   Genes: kb|g.250090.CDS.310
2. L-Aspartic acid:oxygen oxidoreductase (deaminating), EC 1.4.3.16
   L-Aspartate + H2O + O2 -> Oxaloacetate + NH3 + H2O2  (cytosol_0)
   Genes: kb|g.250090.CDS.187
Subsystem: Alanine, aspartate and glutamate metabolism

1. D-Glucose-6-phosphate:NADP+ 1-oxoreductase, EC 1.1.1.49
   NADP + D-glucose-6-phosphate <-> H+ + 6-phospho-D-glucono-1-5-lactone + NADPH  (cytosol_0)
   Genes: kb|g.250090.CDS.135
Subsystem: pentose phosphate pathway (oxidative branch) I

1. Undecaprenyl-diphospho-N-acetylmuramoyl-(N-acetylglucosamine)-, EC 6.3.1.2
   ATP + NH3 + Undecaprenyl-diphospho-N-acetylmuramoyl-(N-acetylglucosamine)-L-alanyl-gamma-D-glutamyl-L-lysyl-D-alanyl-D-alanine -> H+ + Phosphate + Undecaprenyl-diphospho-N-acetylmuramoyl-(N-acetylglucosamine)-L-alanyl-D-isoglutaminyl-L-lysyl-D-alanyl-D-alanine + ADP  (cytosol_0)
   Genes: kb|g.250090.CDS.310
Subsystem: Peptidoglycan biosynthesis

1. hexadecanoyl-ACP:[acyl-carrier-protein] transferase, EC 2.3.1.2
   hexadecanoyl-acp + CoA <-> Palmitoyl-CoA + ACP  (cytosol_0)
   Genes: kb|g.250090.CDS.314
2. malonyl-ACP:[acyl-carrier-protein] transferase, EC 2.3.1.39
   ACP + Malonyl-CoA <-> Malonyl-acyl-carrierprotein- + CoA  (cytosol_0)
   Genes: kb|g.250090.CDS.314
Subsystem: Fatty acid biosynthesis

1. S-(2-Hydroxyacyl)glutathione hydrolase, EC 3.1.2.6
   H2O + (R)-S-Lactoylglutathione -> H+ + GSH + D-Lactate  (cytosol_0)
   Genes: kb|g.250090.CDS.283
Subsystem: Pyruvate metabolism

1. GTP 7,8-8,9-dihydrolase, EC 3.5.4.16
   H2O + GTP -> H+ + 7,8-Dihydroneopterin 3'-triphosphate + Formate  (cytosol_0)
   Genes: kb|g.250090.CDS.182
Subsystem: superpathway of chorismate metabolism

1. ATP:riboflavin 5'-phosphotransferase, EC 2.7.1.26
   ATP + Riboflavin <-> FMN + ADP  (cytosol_0)
   Genes: kb|g.250090.CDS.224 and kb|g.250090.CDS.224
2. ATP:FMN adenylyltransferase, EC 2.7.7.2
   ATP + FMN -> FAD + PPi  (cytosol_0)
   Genes: kb|g.250090.CDS.224 and kb|g.250090.CDS.224
Subsystem: Riboflavin metabolism

1. di-trans,poly-cis-Decaprenyl-diphosphate:isopentenyl-diphosphate, EC 2.5.1.31
   7 Isopentenyldiphosphate + trans,trans,cis-Geranylgeranyl diphosphate -> Bactoprenyl diphosphate + 7 PPi  (cytosol_0)
   Genes: kb|g.250090.CDS.439
2. 1-Deoxy-D-xylulose-5-phosphate isomeroreductase, EC 1.1.1.267
   NADP + 2-C-methyl-D-erythritol4-phosphate <-> H+ + 1-deoxy-D-xylulose5-phosphate + NADPH  (cytosol_0)
   Genes: kb|g.250090.CDS.202
Subsystem: Terpenoid backbone biosynthesis

1. (R)-Pantoate:beta-alanine ligase (AMP-forming), EC 6.3.2.1
   beta-Alanine + ATP + Pantoate -> AMP + PAN + PPi  (cytosol_0)
   Genes: kb|g.250090.CDS.186
Subsystem: beta-Alanine metabolism

1. L-O-Phosphoserine phosphohydrolase, EC 3.1.3.3
   phosphoserine + H2O -> H+ + Phosphate + L-Serine  (cytosol_0)
   Genes: kb|g.250090.CDS.102
2. L-Serine hydro-lyase (adding indoleglycerol-phosphate), EC 4.2.1.20
   Indoleglycerol phosphate + L-Serine -> L-Tryptophan + Glyceraldehyde3-phosphate + H2O  (cytosol_0)
   Genes: kb|g.250090.CDS.342 and kb|g.250090.CDS.343
Subsystem: Glycine, serine and threonine metabolism

1. ATP:pantothenate 4'-phosphotransferase, EC 2.7.1.33
   ATP + PAN <-> 4-phosphopantothenate + ADP  (cytosol_0)
   Genes: kb|g.250090.CDS.189
Subsystem: Pantothenate and CoA biosynthesis

1. O-Succinylbenzoate:CoA ligase (AMP-forming), EC 6.2.1.26
   Succinylbenzoate + H+ + ATP + CoA -> AMP + Succinylbenzoyl-CoA + PPi  (cytosol_0)
   Genes: kb|g.250090.CDS.110
2. rxn05024, EC 4.1.3.36
   H+ + Succinylbenzoyl-CoA -> H2O + 1,4-Dihydroxy-2-naphthoyl-CoA  (cytosol_0)
   Genes: kb|g.250090.CDS.111
Subsystem: Ubiquinone and other terpenoid-quinone biosynthesis

1. membrane alanyl aminopeptidase, EC 3.4.13.3
   H2O + Cys-Gly <-> L-Cysteine + Glycine  (cytosol_0)
   Genes: kb|g.250090.CDS.262
Subsystem: Glutathione metabolism

1. L-Tyrosine carboxy-lyase, EC 4.1.1.28
   H+ + L-Tyrosine -> Tyramine + CO2  (cytosol_0)
   Genes: kb|g.250090.CDS.312
Subsystem: Tyrosine metabolism

1. NADH dehydrogenase (ubiquinone-8 ), EC 1.6.5.3
   H+ + Ubiquinone-8 + NADH -> Ubiquinol-8 + NAD  (cytosol_0)
   Genes: kb|g.250090.CDS.148
2. succinate dehydrogenase (irreversible), EC 1.3.99.1
   Succinate + Ubiquinone-8 <-> Ubiquinol-8 + Fumarate  (cytosol_0)
   Genes: (kb|g.250090.CDS.211 and kb|g.250090.CDS.212) or kb|g.250090.CDS.212
Subsystem: aerobic respiration I (cytochrome c)

1. L-Glutamate:tRNA(Glu) ligase (AMP-forming), EC 6.1.1.24
   H+ + ATP + tRNA-Glu + L-Glutamate -> AMP + L-Glutamyl-tRNA-Glu + PPi  (cytosol_0)
   Genes: kb|g.250090.CDS.453
2. Coproporphyrinogen:oxygen oxidoreductase(decarboxylating), EC 1.3.3.3
   2 H+ + CoproporphyrinogenIII + O2 <-> 2 H2O + 2 CO2 + ProtoporphyrinogenIX  (cytosol_0)
   Genes: kb|g.250090.CDS.122
Subsystem: Porphyrin and chlorophyll metabolism

1. dihydoorotic acid dehydrogenase (quinone8), EC 1.3.3.1
   Ubiquinone-8 + S-Dihydroorotate -> Ubiquinol-8 + Orotate  (cytosol_0)
   Genes: kb|g.250090.CDS.405 and kb|g.250090.CDS.406
Subsystem: superpathway of histidine, purine, and pyrimidine biosynthesis

1. D-Glyceraldehyde:NAD+ oxidoreductase, EC 1.2.1.3
   H2O + NAD + D-Glyceraldehyde -> 2 H+ + NADH + Glycerate  (cytosol_0)
   Genes: kb|g.250090.CDS.412
Subsystem: Glycerolipid metabolism

1. Farnesyl diphosphate:Isopentenyl diphosphate farnesyl transferase, EC 2.5.1.-
   Isopentenyldiphosphate + Farnesyldiphosphate -> PPi + trans,trans,cis-Geranylgeranyl diphosphate  (cytosol_0)
   Genes: kb|g.250090.CDS.439
Subsystem: rubber biosynthesis

1. D-Mannose 6-phosphate 1,6-phosphomutase, EC 5.4.2.8
   D-mannose-6-phosphate <-> D-Mannose1-phosphate  (cytosol_0)
   Genes: kb|g.250090.CDS.246
Subsystem: Fructose and mannose metabolism

1. Succinate:(acceptor) oxidoreductase, EC 1.3.99.1
   FADH2 + Fumarate -> Succinate + FAD  (cytosol_0)
   Genes: kb|g.250090.CDS.211 and unknown gene and kb|g.250090.CDS.212
Subsystem: Carbon fixation pathways in prokaryotes

1. 2-Oxo-4-methyl-3-carboxypentanoate decarboxylation
   2-isopropyl-3-oxosuccinate + H+ -> CO2 + 4MOP  (cytosol_0)
   Genes: unknown gene
Subsystem: Valine, leucine and isoleucine biosynthesis

1. rxn03012, EC 3.5.99.-
   L-2-Amino-6-oxopimelate -> H+ + H2O + tetrahydrodipicolinate  (cytosol_0)
   Genes: unknown gene
Subsystem: Lysine biosynthesis

1. carbamate hydro-lyase, EC 4.2.1.104
   2 H+ + Carbamate <-> NH3 + CO2  (cytosol_0)
   Genes: unknown gene
Subsystem: Nitrogen metabolism

1. L-2-amino-3-oxobutanoate decarboxylation (spontaneous)
   L-2-Amino-acetoacetate + H+ -> Aminoacetone + CO2  (cytosol_0)
   Genes: unknown gene
Subsystem: aminopropanol phosphate biosynthesis II

1. 2-Aminoadipate 6-semialdehyde, EC 1.4.1.18
   2-Aminoadipate 6-semialdehyde -> delta1-Piperideine-6-L-carboxylate + H+ + H2O  (cytosol_0)
   Genes: unknown gene
Subsystem: Tropane, piperidine and pyridine alkaloid biosynthesis

1. 6-Amino-2-oxohexanoate cyclation
   2-Oxo-6-aminocaproate -> delta1-Piperideine-2-carboxylate + H+ + H2O  (cytosol_0)
   Genes: unknown gene
Subsystem: Lysine degradation